Automatically generated from KEGG database (eljungqvist/eciGEL): beta-Alanine metabolism, Propanoate metabolism
Organism: an organism or community that the file does not name
4 reactions and 2 genes.

1. beta-alanine:2-oxoglutarate aminotransferase (R00908), EC 2.6.1.19, 2.6.1.55
   2-Oxoglutarate + beta-Alanine + 3.81244 prot_AKU26914.1 -> L-Glutamate + 3-Oxopropanoate  (cytosol)
   Genes: IB49_11235
   Note: Included by getKEGGModelForOrganism (using HMMs)

2. beta-alanine:2-oxoglutarate aminotransferase (reversible) (R00908_REV), EC 2.6.1.19, 2.6.1.55
   L-Glutamate + 3-Oxopropanoate + 1.42049 prot_AKU26914.1 -> 2-Oxoglutarate + beta-Alanine  (cytosol)
   Genes: IB49_11235
   Note: Included by getKEGGModelForOrganism (using HMMs)

3. propanoyl-CoA:electron-transfer flavoprotein 2,3-oxidoreductase (R04432), EC 1.3.8.1
   Propanoyl-CoA + Electron-transferring flavoprotein + 5.93235 prot_AKU26651.1 -> Propenoyl-CoA + Reduced electron-transferring flavoprotein  (cytosol)
   Genes: IB49_09520
   Note: Included by getKEGGModelForOrganism (using HMMs)

4. propanoyl-CoA:electron-transfer flavoprotein 2,3-oxidoreductase (reversible) (R04432_REV), EC 1.3.8.1
   Propenoyl-CoA + Reduced electron-transferring flavoprotein + 3.45122e-06 prot_AKU26651.1 -> Propanoyl-CoA + Electron-transferring flavoprotein  (cytosol)
   Genes: IB49_09520
   Note: Included by getKEGGModelForOrganism (using HMMs)

Genes: IB49_11235, IB49_09520